One subsystem of 519441.6 (emmamglass/PATHGENN), a genome-scale metabolic model of Streptobacillus moniliformis DSM 12112: 4 reactions and 5 genes.
The model file names no subsystems; reactions are grouped by the subsystem or pathway that their identifiers have in BiGG, VMH, KEGG or MetaCyc, so a group may be only a fragment of its pathway.
Identifiers like hje:HacjB3_04890 are KEGG genes, often of other species, which seem to stand in for this genome's matching genes.

1. Formyltetrahydrofolate Hydrolase, EC 3.5.1.10
   H2O + 10-Formyltetrahydrofolate <-> Formate + H+ + Tetrahydrofolate  (cytosol)
   Genes: hje:HacjB3_04890

2. Aminomethyltransferase, EC 1.4.4.2, 1.8.1.4, 2.1.2.10
   Glycine + NAD + Tetrahydrofolate <-> NADH + CO2 + NH3 + 5-10-Methylenetetrahydrofolate  (cytosol)
   Genes: smf:Smon_1215

3. Phosphoglycolate Phosphatase, Glyoxysomal, EC 3.1.3.18
   2-Phosphoglycolate + H2O -> Glycolate + Phosphate  (cytosol)
   Genes: sage:EN72_04265 or smf:Smon_1102

4. 2-Keto-4-Hydroxyglutaric Aldolase, EC 4.1.3.16, 4.1.3.42
   4-Hydroxy-2-oxoglutarate <-> Glyoxalate + Pyruvate  (cytosol)
   Genes: smf:Smon_0116

Genes: hje:HacjB3_04890, smf:Smon_1215, sage:EN72_04265, smf:Smon_1102, smf:Smon_0116

Subsystem: Glyoxylate and dicarboxylate metabolism